One subsystem of AGORA2 Finegoldia magna ATCC 53516, a genome-scale metabolic model of Finegoldia magna ATCC 53516, version 2.01: 6 reactions and 8 genes.

- Cytidine + H2O + H+ => Ammonium + Uridine in the cytosol. Cytidine Deaminase (EC 3.5.4.5), encoded by HMPREF0391_RS07405.
- phosphate + Uridine <=> alpha-D-Ribose 1-phosphate + uracil in the cytosol. Pyrimidine-Nucleoside Phosphorylase (Uracil) (EC 2.4.2.2, 2.4.2.3), encoded by HMPREF0391_RS00515 or HMPREF0391_RS00370 or HMPREF0391_RS03480.
- dCMP + H2O + H+ <=> dUMP + Ammonium in the cytosol. DCMP Deaminase (EC 3.5.4.12), encoded by HMPREF0391_RS05825.
- Deoxycytidine + H2O + H+ => Deoxyuridine + Ammonium in the cytosol. Deoxycytidine Deaminase (EC 3.5.4.5), encoded by HMPREF0391_RS07405.
- (S)-dihydroorotate + NAD+ => H+ + NADH + Orotate in the cytosol. NAD dependent dihydoorotic acid dehydrogenase, encoded by 525282.5.845_11.peg or 525282.5.846_10.peg.
- dUTP + H2O => dUMP + H+ + Diphosphate in the cytosol. DUTP Diphosphatase (EC 3.6.1.-, 3.6.1.23, 3.6.1.9), encoded by HMPREF0391_RS07530.

Subsystem: Pyrimidine catabolism